Reactions with no subsystem in [Ruminococcus] torques ATCC 27756
Subsystem of Ruminococcus torques ATCC 27756 (cgj-tang/MAMBO_MCMC_run), a genome-scale metabolic model of [Ruminococcus] torques ATCC 27756. It holds 9 reactions and 9 genes.

1. O-Acetyl-L-homoserine acetate-lyase (AHSERL3), EC 2.5.1.49
   O-Acetyl-L-homoserine + Reduced thioredoxin + thiosulfate(2-) <-> acetate + proton + L-homocysteine + Sulfite + Oxidized thioredoxin  (cytosol)
   Genes: 411460.6.peg.2161 or (411460.6.peg.770 and 411460.6.peg.771)

2. 2-oxoglutarate synthase (rev) (OOR2r), EC 1.2.7.3
   carbon dioxide + Reduced ferredoxin + Succinyl-CoA <-> 2-Oxoglutarate + Coenzyme A + Oxidized ferredoxin + proton  (cytosol)
   Genes: 411460.6.peg.2252

3. RE3351C
   5-Hydroxyisourate + Water <-> (R)-Allantoin + carbon dioxide  (cytosol)

4. Stearoyl-glycerol-3-phosphate O-acyltransferase (SGAT)
   Glycerol 3-phosphate + Stearoyl-CoA (n-C18:0CoA) -> 1-octadecanoyl-sn-glycerol 3-phosphate + Coenzyme A  (cytosol)
   Genes: 0000000.0.peg.1144 and 0000000.0.peg.1153

5. ATP:(R)-glycerate 3-phosphotransferase Glycine, serine and threonine metabolism EC:2.7.1.31 (r0339)
   ATP + D-glycerate -> 3-Phospho-D-glycerate + ADP + proton  (cytosol)
   Genes: 0000000.0.peg.1005

6. Isocitrate:NADP+ oxidoreductase (decarboxylating) Citrate cycle (TCA cycle) EC:1.1.1.42 (r0422)
   Isocitrate + Nicotinamide adenine dinucleotide phosphate <-> oxalatosuccinate(3-) + proton + Nicotinamide adenine dinucleotide phosphate - reduced  (cytosol)
   Genes: 0000000.0.peg.1161

7. Oxalosuccinate:NADP+ oxidoreductase (decarboxylating) Citrate cycle (TCA cycle) EC:1.1.1.42 (r0082)
   oxalatosuccinate(3-) + proton -> 2-Oxoglutarate + carbon dioxide  (cytosol)
   Genes: 0000000.0.peg.1161

8. Formamidopyrimidine nucleoside triphosphate 7,8-8,9-dihydrolase Folate biosynthesis EC:3.5.4.16 (r0775)
   Formamidopyrimidine nucleoside triphosphate + Water -> 2,5-Diaminopyrimidine nucleoside triphosphate + Formate + proton  (cytosol)
   Genes: 0000000.0.peg.571

9. biomass0 (biomass473)
   0.0078094 acyl carrier protein + 0.092476 Peptidoglycan polymer (n subunits) + 0.50006 L-alanine + 0.0078094 S-Adenosyl-L-methionine + 0.28827 L-argininium(1+) + 0.23468 L-asparagine + 0.23468 L-aspartate(1-) + 40.1701 ATP + 0.0078094 calcium(2+) + 0.0078094 Chloride + 0.0078094 Coenzyme A + 0.0078094 Co2+ + 0.12988 CTP + 0.0078094 Cu2+ + 0.08898 L-cysteine + 0.011747 dATP + 0.011747 dCTP + 0.011747 dGTP + DNA replication + 0.011747 dTTP + 0.0078094 Flavin adenine dinucleotide oxidized + 0.0078094 Fe2+ + 0.0078094 Fe3+ + 0.25601 L-glutamine + 0.25601 L-glutamate(1-) + 0.5958 Glycine + 0.2091 GTP + 34.7965 Water + 0.092623 L-histidine + 0.28255 L-isoleucine + 0.0078094 potassium + 0.43866 L-leucine + 0.33355 L-lysinium(1+) + 0.14934 L-methionine + 0.0078094 magnesium + 0.0078094 Mn2+ + 0.0078094 Nicotinamide adenine dinucleotide + 0.0078094 Nicotinamide adenine dinucleotide phosphate + 0.18056 L-phenylalanine + 0.21543 L-proline + Protein biosynthesis + 0.0078094 Pyridoxal 5'-phosphate + 0.0078094 Riboflavin + RNA transcription + 0.2097 L-serine + 0.0078094 sulfate + 0.24665 L-threonine + 0.055157 L-tryptophan + 0.13425 L-tyrosine + 0.092476 Undecaprenyl diphosphate + 0.14027 UTP + 0.4116 L-valine + 0.0078094 Zinc -> 0.092476 Peptidoglycan polymer (n-1 subunits) + 40 ADP + 0.0078094 apoprotein + Produced biomass + 40 proton + 39.9922 hydrogenphosphate + 0.6024 Diphosphate  (cytosol)